One subsystem of 1283.78 (emmamglass/ProbioticsAndWomensHealth), a genome-scale metabolic model of Staphylococcus haemolyticus: 83 reactions and 82 genes.
The model file names no subsystems; reactions are grouped by the subsystem or pathway that their identifiers have in BiGG, VMH, KEGG or MetaCyc, so a group may be only a fragment of its pathway.
Identifiers like aoz:HUE56_19560 are KEGG genes, often of other species, which seem to stand in for this genome's matching genes.

reaction | equation | compartment | EC | gene rule | PMID
Sulfate Adenylyltransferase | APS + PPi -> Sulfate + ATP | cytosol | 2.7.7.4 | aoz:HUE56_19560 or aol:S58_11700 or fer:FNB15_04195 or aar:Acear_2132 or run:DR864_19455 or sha:SH0419 or aeh:Mlg_1260 | -
Adenylylsulfate Kinase | ATP + APS <-> 3-phosphoadenylylsulfate + ADP + H+ | cytosol | 2.7.1.25 | aoz:HUE56_19560 or aol:S58_11700 or fer:FNB15_04195 or aar:Acear_2132 or shh:ShL2_00327 | -
Urate,Nadh:Oxygen Oxidoreductase (5-Hydroxyisourate Forming) | Urate + NADH + O2 + H+ -> 5-Hydroxyisourate + H2O + NAD | cytosol | 1.14.13.113 | kgy:EHF36_08190 or lok:Loa_01595 or rst:ATY39_11355 | -
2'-Deoxyguanosine 5'-diphosphate:oxidized-thioredoxin | GDP + trdrd <-> dGDP + H2O + trdox | cytosol | 1.17.4.1 | sha:SH2161 or pml:ATP_00187 or sha:SH2162 | -
Dgmp Phosphotransferase | ATP + H+ + dGMP <-> ADP + dGDP | cytosol | 2.7.4.12, 2.7.4.8 | shh:ShL2_01637 | -
Dgdp Phosphotransferase | ATP + dGDP <-> ADP + dGTP | cytosol | 2.7.4.6 | sha:SH1445 | -
2'-Deoxyguanosine 5'-triphosphate diphosphohydrolase | dGTP + H2O -> PPi + 2 H+ + dGMP | cytosol | 3.6.1.-, 3.6.1.19 | ntr:B0W44_04475 or sha:SH1810 | -
2'-Deoxyguanosine 5'-monophosphate phosphohydrolase | dGMP + H2O -> Deoxyguanosine + Phosphate | cytosol | 3.1.3.5 | sdp:NCTC12225_02140 or hyz:AXW84_04670 or nmk:CHR53_23625 or sha:SH2452 or gag:Glaag_2235 or bxi:BK049_03570 or asan:AWM72_03730 | -
dGTP triphosphohydrolase | H2O + dGTP <-> Deoxyguanosine + H+ + Triphosphate | cytosol | 3.1.5.1 | crs:FQB35_08135 | -
ATP:deoxyguanosine 5'-phosphotransferase | ATP + Deoxyguanosine <-> ADP + H+ + dGMP | cytosol | 2.7.1.113 | sha:SH2435 | -
dATP:pyruvate O2-phosphotransferase | Phosphoenolpyruvate + H+ + dGDP <-> Pyruvate + dGTP | cytosol | 2.7.1.40 | sha:SH1227 | -
GTP:pyruvate 2-O-phosphotransferase | GDP + Phosphoenolpyruvate + H+ <-> Pyruvate + GTP | cytosol | 2.7.1.40 | sha:SH1227 | -
dATP:pyruvate 2-O-phosphotransferase | Phosphoenolpyruvate + H+ + dADP <-> Pyruvate + dATP | cytosol | 2.7.1.40 | sha:SH1227 | -
Dadp Phosphotransferase | ATP + dADP <-> ADP + dATP | cytosol | 2.7.4.6 | sha:SH1445 | -
2'-Deoxyadenosine 5'-diphosphate:oxidized-thioredoxin | ADP + trdrd <-> dADP + H2O + trdox | cytosol | 1.17.4.1 | sha:SH2161 or pml:ATP_00187 or sha:SH2162 | -
Atp:Damp Phosphotransferase | ATP + H+ + dAMP <-> ADP + dADP | cytosol | 2.7.4.11, 2.7.4.3 | sha:SH0823 | -
5'-Nucleotidase | H2O + AMP -> Adenosine + Phosphate | cytosol | 3.1.3.5 | sdp:NCTC12225_02140 or hyz:AXW84_04670 or nmk:CHR53_23625 or sha:SH2452 or bxi:BK049_03570 or asan:AWM72_03730 | -
ADENOSINE-KINASE-RXN | ATP + Adenosine -> ADP + AMP + H+ | cytosol | 2.7.1.20, 2.7.1.74 | sha:SH2436 | -
N-Ribosyladenine Ribohydrolase | H2O + Adenosine <-> Adenine + beta-D-Ribofuranose | cytosol | 3.2.2.1, 3.2.2.7 | ppe:PEPE_0161 or sha:SH0769 | -
ADENPRIBOSYLTRAN-RXN | Adenine + PRPP -> PPi + AMP + H+ | cytosol | 2.4.2.7, 2.4.2.8 | sha:SH1286 or sha:SH2501 or syf:Synpcc7942_2454 | -
Purine Nucleoside Phosphorylase | Phosphate + Adenosine <-> Adenine + Ribose 1-phosphate | cytosol | 2.4.2.1 | shh:ShL2_00787 | -
Deoxyadenosine:orthophosphate ribosyltransferase | Adenine + deoxyribose-1-phosphate -> Phosphate + Deoxyadenosine | cytosol | 2.4.2.1 | shh:ShL2_00787 | -
ATP:deoxyadenosine 5'-phosphotransferase | ATP + Deoxyadenosine <-> ADP + H+ + dAMP | cytosol | 2.7.1.76 | sha:SH2436 | -
2'-Deoxyadenosine 5'-monophosphate phosphohydrolase | dAMP + H2O -> Deoxyadenosine + Phosphate | cytosol | 3.1.3.5 | sdp:NCTC12225_02140 or hyz:AXW84_04670 or nmk:CHR53_23625 or sha:SH2452 or gag:Glaag_2235 or bxi:BK049_03570 or asan:AWM72_03730 | -
Inosine:Phosphate Alpha-D-Ribosyltransferase | HYXN + Ribose 1-phosphate -> Phosphate + Inosine | cytosol | 2.4.2.1, 2.4.2.15 | shh:ShL2_00787 | -
5'-AMP nucleotidase | IMP + H2O <-> Inosine + Phosphate | cytosol | 3.1.3.5, 3.1.3.99 | sdp:NCTC12225_02140 or hyz:AXW84_04670 or nmk:CHR53_23625 or sha:SH2452 or bxi:BK049_03570 or asan:AWM72_03730 | -
Inosinase | H2O + Inosine <-> HYXN + beta-D-Ribofuranose | cytosol | 3.2.2.1, 3.2.2.2 | ppe:PEPE_0161 or sha:SH0769 | -
Hypoxanthine Phosphoribosyltransferase | PRPP + HYXN -> PPi + H+ + IMP | cytosol | 2.4.2.8 | sha:SH2501 | -
ADENYLOSUCCINATE-SYNTHASE-RXN | GTP + L-Aspartate + IMP -> Adenylosuccinate + Phosphate + GDP + 2 H+ | cytosol | 6.3.4.4 | sha:SH0016 | -
6-N-(1,2-dicarboxyethyl)AMP AMP-lyase | Adenylosuccinate <-> AMP + Fumarate | cytosol | 4.3.2.2 | sha:SH1043 | -
6-N-(1,2-Dicarboxyethyl)Amp Amp-Lyase | SAICAR <-> Fumarate + AICAR | cytosol | 4.3.2.2 | sha:SH1043 | -
10-Formyltetrahydrofolate:5'-phosphoribosyl-5-amino-4- | AICAR + 10-Formyltetrahydrofolate <-> FAICAR + Tetrahydrofolate | cytosol | 2.1.2.3 | sha:SH1884 | -
Phosphoribosylglycinamide Formyltransferase | 10-Formyltetrahydrofolate + GAR <-> H+ + Tetrahydrofolate + N-Formyl-GAR | cytosol | 2.1.2.2 | sha:SH1885 | -
Phosphoribosylformylglycinamidine Synthase | N-Formyl-GAR + H2O + ATP + L-Glutamine -> 5'-Phosphoribosylformylglycinamidine + ADP + Phosphate + L-Glutamate + H+ | cytosol | 6.3.5.3 | taci:TDSAC_1210 or tnr:Thena_1233 | -
Phosphoribosylformylglycinamidine Cyclo-Ligase | ATP + 5'-Phosphoribosylformylglycinamidine <-> AIR + ADP + Phosphate + H+ | cytosol | 6.3.3.1 | sha:SH1886 or clt:CM240_2724 | -
5-Amino-1-(5-Phospho-D-Ribosyl)Imidazole:Carbon-Dioxide Ligase (Adp-Forming) | ATP + H2CO3 + AIR -> 5-phosphoribosyl-5-carboxyaminoimidazole + ADP + Phosphate + 2 H+ | cytosol | 6.3.4.18 | sha:SH1892 | -
IMP 1,2-hydrolase (decyclizing) | FAICAR -> H2O + IMP | cytosol | 2.1.2.3, 3.5.4.10 | sha:SH1884 | -
IMP dehydrogenase | H2O + NAD + IMP <-> NADH + H+ + XMP | cytosol | 1.1.1.205 | sha:SH2583 | -
Xanthosine 5'-Phosphate Phosphohydrolase | XMP + H2O -> Xanthosine + Phosphate | cytosol | 3.1.3.5 | sdp:NCTC12225_02140 or hyz:AXW84_04670 or nmk:CHR53_23625 or sha:SH2452 or bxi:BK049_03570 or asan:AWM72_03730 | -
RXN0-363 | H2O + Xanthosine <-> D-Ribose + XAN | cytosol | 3.2.2.1, 3.2.2.8 | ppe:PEPE_0161 or sha:SH0769 | -
Xmp:Pyrophosphate Phosphoribosyltransferase | XAN + PRPP -> PPi + H+ + XMP | cytosol | 2.4.2.22, 2.4.2.8 | esg:EsVE80_15250 or sha:SH2501 or sha:SH2585 | -
Gmp Synthetase | ATP + NH3 + XMP -> PPi + AMP + 3 H+ + GMP | cytosol | 6.3.4.1, 6.3.5.2 | sha:SH2582 or lsz:JCM16776_0247 | -
5'-AMP nucleotidase | GMP + H2O <-> Guanosine + Phosphate | cytosol | 3.1.3.5 | sdp:NCTC12225_02140 or hyz:AXW84_04670 or nmk:CHR53_23625 or sha:SH2452 or bxi:BK049_03570 or asan:AWM72_03730 | -
Guanosine ribohydrolase | H2O + Guanosine <-> Guanine + beta-D-Ribofuranose | cytosol | 3.2.2.1 | ppe:PEPE_0161 or sha:SH0769 | -
Diphosphate 5-Phospho-Alpha-D-Ribosyltransferase | Guanine + PRPP -> PPi + H+ + GMP | cytosol | 2.4.2.22, 2.4.2.7, 2.4.2.8 | esg:EsVE80_15250 or sha:SH1286 or sha:SH2501 or syf:Synpcc7942_2454 or sha:SH2585 | -
Guanylate Kinase | ATP + H+ + GMP <-> ADP + GDP | cytosol | 2.7.4.8 | shh:ShL2_01637 | -
Inosine-5'-Phosphate:Nadp+ Oxidoreductase (Aminating) | NADPH + 2 H+ + GMP -> NADP + NH3 + IMP | cytosol | 1.6.6.8, 1.7.1.7 | shh:ShL2_01447 | -
Deoxyguanosine:orthophosphate ribosyltransferase | Guanine + deoxyribose-1-phosphate -> Phosphate + Deoxyguanosine | cytosol | 2.4.2.1, 2.4.2.4 | shh:ShL2_00787 | -
Purine Nucleoside Phosphorylase | Guanine + Ribose 1-phosphate -> Phosphate + Guanosine | cytosol | 2.4.2.1, 2.4.2.15 | shh:ShL2_00787 | -
GMP synthase | H2O + ATP + L-Glutamine + XMP -> PPi + AMP + L-Glutamate + 3 H+ + GMP | cytosol | 6.3.5.2 | sha:SH2582 or lsz:JCM16776_0247 | -
Xanthosine:Orthophosphate Ribosyltransferase | XAN + Ribose 1-phosphate -> Phosphate + Xanthosine | cytosol | 2.4.2.-, 2.4.2.1 | shh:ShL2_00787 | -
Deoxyinosine:orthophosphate ribosyltransferase | HYXN + deoxyribose-1-phosphate -> Deoxyinosine + Phosphate | cytosol | 2.4.2.1, 2.4.2.4 | shh:ShL2_00787 | -
5-carboxyamino-1-(5-phospho-D-ribosyl)imidazole carboxymutase | 5'-Phosphoribosyl-4-carboxy-5-aminoimidazole -> 5-phosphoribosyl-5-carboxyaminoimidazole + H+ | cytosol | 5.4.99.18 | pmuc:ING2E5A_1192 or sha:SH1893 | -
XTP pyrophosphohydrolase | XTP + H2O -> PPi + 2 H+ + XMP | cytosol | 3.6.1.-, 3.6.1.19, 3.6.1.66 | ntr:B0W44_04475 or sha:SH1810 | -
GTP diphosphohydrolase (diphosphate-forming) | H2O + GTP -> PPi + 2 H+ + GMP | cytosol | 3.6.1.19, 3.6.1.8 | ntr:B0W44_04475 or pbr:PB2503_09659 or sha:SH1810 | -
Gtp Diphosphokinase | ATP + GTP <-> Guanosine 5'-triphosphate,3'-diphosphate + AMP + 2 H+ | cytosol | 2.7.6.5 | sha:SH1287 or sha:SH0570 or sha:SH1952 | -
Guanosine-5'-Triphosphate,3'-Diphosphate Pyrophosphatase | H2O + Guanosine 5'-triphosphate,3'-diphosphate -> Phosphate + H+ + Guanosine 3',5'-bis(diphosphate) | cytosol | 3.6.1.11, 3.6.1.40 | sha:SH0588 or tav:G4V39_10830 | -
Guanosine-3',5'-bis(diphosphate) 3'-pyrophosphohydrolase | Guanosine 3',5'-bis(diphosphate) + H2O -> PPi + GDP | cytosol | 3.1.7.2 | sha:SH1287 | -
Glutamine Ribosylpyrophosphate 5-Phosphate Amidotransferase | H2O + L-Glutamine + PRPP -> 5-Phosphoribosylamine + PPi + L-Glutamate + H+ | cytosol | 2.4.2.14 | sha:SH1887 | -
Phosphoribosylglycinamide Synthetase | ATP + Glycine + 5-Phosphoribosylamine -> ADP + Phosphate + H+ + GAR | cytosol | 6.3.4.13 | sha:SH1883 | -
3.6.4.9-RXN | H2O + ATP -> ADP + Phosphate + H+ | cytosol | 3.6.1.15, 3.6.1.3, 3.6.1.5 | pbr:PB2503_09659 or spoa:EQM13_00950 or csc:Csac_0225 or aaxa:NCTC10138_00241 or sha:SH0496 | -
ATP Pyrophosphatase | H2O + ATP -> PPi + AMP + 2 H+ | cytosol | 3.6.1.8 | pbr:PB2503_09659 | -
Adenylate Cyclase, Nucleus | ATP -> PPi + H+ + cAMP | cytosol | 4.6.1.1 | fre:Franean1_6440 or lfs:HFV01_24045 or bof:FQV39_14950 or apm:HIMB5_00008340 or aba:Acid345_2395 or ter:Tery_3412 | -
Adenosine 3',5'-Phosphate 5'-Nucleotidohydrolase, Nucleus | cAMP + H2O -> AMP + H+ | cytosol | 3.1.4.17, 3.1.4.53 | pek:FFJ24_006370 or ccoh:SAMEA4530647_0482 | -
Guanylate Cyclase, Nucleus | GTP -> cGMP + PPi + H+ | cytosol | 4.6.1.1, 4.6.1.2 | fre:Franean1_6440 or lfs:HFV01_24045 or bof:FQV39_14950 or apm:HIMB5_00008340 or aba:Acid345_2395 or ter:Tery_3412 | -
ATP:IDP phosphotransferase | ATP + IDP <-> ADP + ITP | cytosol | 2.7.4.6 | sha:SH1445 | -
Inosine 5'-triphosphate pyrophosphohydrolase | H2O + ITP -> PPi + 2 H+ + IMP | cytosol | 3.6.1.-, 3.6.1.19, 3.6.1.8 | ntr:B0W44_04475 or pbr:PB2503_09659 or sha:SH1810 | -
ATP:ADP phosphatransferase | -> | several | - | sha:SH1445 | - Closed in the default model.
Gdp Phosphotransferase | ATP + GDP <-> ADP + GTP | cytosol | 2.7.4.6 | sha:SH1445 | -
Atp:Didp Phosphotransferase | dIDP + ATP <-> dITP + ADP | cytosol | 2.7.4.6 | sha:SH1445 | -
2'-Deoxyinosine-5'-triphosphate pyrophosphohydrolase | dITP + H2O -> dIMP + PPi + 2 H+ | cytosol | 3.6.1.-, 3.6.1.19 | ntr:B0W44_04475 or sha:SH1810 | -
1-(5'-Phosphoribosyl)-5-Amino-4-Imidazolecarboxamide:Pyrophosphate Phosphoribosyltransferase | 5-Amino-4-imidazolecarboxyamide + PRPP -> AICAR + PPi + H+ | cytosol | 2.4.2.7 | sha:SH1286 or syf:Synpcc7942_2454 | -
APS:ATP adenylyltransferase | ATP + APS -> Sulfate + H+ + AppppA | cytosol | 2.7.7.53 | mmal:CKJ54_13250 | -
Bis(5'-Nucleosyl)-Tetraphosphatase (Symmetrical) | AppppA + H2O <-> 2 ADP | cytosol | 3.6.1.41 | thin:CRN91_06065 or zpl:ZBT109_2077 | -
ADP:ATP adenylyltransferase | ATP + ADP -> Phosphate + H+ + AppppA | cytosol | 2.7.7.53 | mmal:CKJ54_13250 | -
2',3'-Cyclic GMP 3'-nucleotidohydrolase | 2',3'-Cyclic GMP + H2O <-> Gp + H+ | cytosol | 3.1.4.16 | sha:SH0317 or nmk:CHR53_23625 or sha:SH2452 or sxl:SXYLSMQ121_1760 or asan:AWM72_03730 | -
3'-nucleotidase (GMP) | H2O + Gp -> Phosphate + Guanosine | cytosol | 3.1.3.6 | sha:SH0317 or nmk:CHR53_23625 or sha:SH2452 or sxl:SXYLSMQ121_1760 or asan:AWM72_03730 | -
2',3'-Cyclic AMP 3'-nucleotidohydrolase | 2',3'-Cyclic AMP + H2O <-> 3'-AMP + H+ | cytosol | 3.1.4.16 | sha:SH0317 or nmk:CHR53_23625 or sha:SH2452 or sxl:SXYLSMQ121_1760 or asan:AWM72_03730 | -
3'-Adenosine monophosphate phosphohydrolase | H2O + 3'-AMP -> Phosphate + Adenosine | cytosol | 3.1.3.6 | sha:SH0317 or nmk:CHR53_23625 or sha:SH2452 or sxl:SXYLSMQ121_1760 or asan:AWM72_03730 | -
Adp-Ribose Pyrophosphatase | ADPribose + H2O -> AMP + 2 H+ + ribose-5-phosphate | cytosol | 3.6.1.-, 3.6.1.13, 3.6.1.21 | hse:Hsero_1782 or shh:ShL2_01302 | -
Phosphoribosylaminoimidazole-Succinocarboxamide Synthetase | ATP + L-Aspartate + 5'-Phosphoribosyl-4-carboxy-5-aminoimidazole -> ADP + Phosphate + 2 H+ + SAICAR | cytosol | 6.3.2.6 | sha:SH1891 | -
Adenylokinase | ATP + AMP + H+ <-> 2 ADP | cytosol | 2.7.4.3 | sha:SH0823 | -
ATP:carbamate phosphotransferase | ADP + 2 H+ + Carbamoylphosphate -> ATP + CO2 + NH3 | cytosol | 2.7.2.2 | shh:ShL2_00175 | -

Subsystem: Purine metabolism